One subsystem of Path2Models BMID000000141229, a genome-scale metabolic model of Xylella fastidiosa (strain M12): 15 reactions and 20 genes.
The model assigns no subsystems; reactions are grouped by the KEGG pathway of their KEGG reaction, so a group may be only a fragment of its pathway. Arrows are two-way because the pipeline did not curate directions.

1. alpha-D-Glucose 6-phosphate ketol-isomerase, EC 5.3.1.9
   beta-D-fructofuranose 6-phosphate(2-) <-> alpha-D-glucose 6-phosphate(2-)  (intracellular)
   Genes: Xfasm12_0200 or MetaCyc_GH0D_214_MONOMER

2. alpha-D-Glucose 1-phosphate 1,6-phosphomutase, EC 5.4.2.10, 5.4.2.2, 5.4.2.5, 5.4.2.6, 5.4.2.8
   alpha-D-glucose 6-phosphate(2-) <-> alpha-D-glucose 1-phosphate(2-)  (intracellular)
   Genes: Xfasm12_0128 or Xfasm12_0229 or MetaCyc_GH0D_244_MONOMER

3. UTP:alpha-D-glucose-1-phosphate uridylyltransferase, EC 2.7.7.9
   H(+) + diphosphate(3-) + UDP-D-glucose(2-) <-> H(+) + UTP (3-) + alpha-D-glucose 1-phosphate(2-)  (intracellular)
   Genes: Xfasm12_1591 or MetaCyc_GH0D_1626_MONOMER

4. UDP-glucose glucophosphohydrolase, EC 3.6.1.45, 3.6.1.8, 3.6.1.9
   H2O + UDP-D-glucose(2-) <-> 2 H(+) + UMP(2-) + alpha-D-glucose 1-phosphate(2-)  (intracellular)
   Genes: Xfasm12_0158

5. ATP:alpha-D-glucose 6-phosphotransferase, EC 2.7.1.1, 2.7.1.2
   H(+) + alpha-D-glucose 6-phosphate(2-) + ADP <-> ATP + alpha-D-glucose  (intracellular)
   Genes: Xfasm12_0373 or Xfasm12_0803

6. D-Glucoside glucohydrolase, EC 3.2.1.21
   H2O + D-glucoside <-> a primary alcohol + alpha-D-glucose  (intracellular)
   Genes: Xfasm12_1800 or Xfasm12_2005

7. alpha-D-Glucose 6-phosphate phosphohydrolase, EC 3.1.3.9
   H2O + alpha-D-glucose 6-phosphate(2-) <-> phosphate + alpha-D-glucose  (intracellular)
   Genes: Xfasm12_0373 or Xfasm12_0803

8. UDP-glucose:NAD+ 6-oxidoreductase, EC 1.1.1.22
   H2O + UDP-D-glucose(2-) + 2 NAD(+) <-> 3 H(+) + 2 NADH(2-) + UDP-alpha-D-glucuronate(3-)  (intracellular)
   Genes: Xfasm12_1276 or MetaCyc_GH0D_1308_MONOMER

9. UDP-glucuronate 4-epimerase, EC 5.1.3.6
   UDP-alpha-D-galacturonate <-> UDP-alpha-D-glucuronate(3-)  (intracellular)
   Genes: Xfasm12_1471

10. ATP:D-fructose 6-phosphotransferase, EC 2.7.1.1, 2.7.1.4
   H(+) + ADP + beta-D-fructofuranose 6-phosphate(2-) <-> beta-D-fructofuranose + ATP  (intracellular)
   Genes: Xfasm12_1272 or MetaCyc_GH0D_1304_MONOMER

11. beta-D-Glucose 1-phosphate 1,6-phosphomutase, EC 5.4.2.6
   beta-D-glucose 1-phosphate(2-) <-> beta-D-glucose 6-phosphate(2-)  (intracellular)
   Genes: MetaCyc_GH0D_569_MONOMER

12. Poly(1,4-alpha-D-galacturonate) galacturonohydrolase, EC 3.2.1.15, 3.2.1.67
   H2O + Pectate <-> alpha-D-galacturonate + Pectate  (intracellular)
   Genes: Xfasm12_1628

13. 1,4-beta-D-Glucan glucohydrolase, EC 3.2.1.21
   H2O + Cellulose <-> beta-D-glucose + Cellulose  (intracellular)
   Genes: Xfasm12_1800 or Xfasm12_2005

14. cellobiose glucohydrolase, EC 3.2.1.21
   H2O + cellobiose <-> 2 beta-D-glucose  (intracellular)
   Genes: Xfasm12_1800 or Xfasm12_2005

15. 1,4-(1,3;1,4)-beta-D-Glucan 4-glucanohydrolase, EC 3.2.1.4, 3.2.1.91
   H2O + Cellulose <-> cellobiose + Cellulose  (intracellular)
   Genes: Xfasm12_2256

Subsystem: Starch and sucrose metabolism